Biosynthesis of enediyne antibiotics - Tolypothrix sp. PCC 7601
KEGG pathway toi01059
Organism: Tolypothrix sp. PCC 7601 (Prokaryotes > Bacteria > Cyanobacteriota > Tolypothrix)
Derived from the reference map by orthology, which does not show that the pathway is active here.
Only part of this genome's gene assignments is listed here.
Class: Metabolism > Metabolism of terpenoids and polyketides

Reactions
3-Hydroxyhexadeca-4,6,8,10,12,14-hexaenoyl-[acp] => 1,3,5,7,9,11,13-Pentadecaheptaene. 3-Hydroxyhexadeca-4,6,8,10,12,14-hexaenoyl-[acp] <=> 1,3,5,7,9,11,13-Pentadecaheptaene + CO2 + Acyl-carrier protein (R11436). Catalysed by enediyne core biosynthesis thioesterase: HG267_25375.
